Cardiolipin Biosynthesis CL(10:0/14:0/21:0/22:0) (SMP0177577)

Organism: Homo sapiens
Category: Metabolite Pathway / Metabolic

Description
Cardiolipin (CL) is an important component of the inner mitochondrial membrane where it constitutes about 20% of the total lipid composition. It is essential for the optimal function of numerous enzymes that are involved in mitochondrial energy metabolism (Wikipedia). Cardiolipin biosynthesis occurs mainly in the mitochondria, but there also exists an alternative synthesis route for CDP-diacylglycerol that takes place in the endoplasmic reticulum. This second route may supplement this pathway. All membrane-localized enzymes are coloured dark green in the image. First, dihydroxyacetone phosphate (or glycerone phosphate) from glycolysis is used by the cytosolic enzyme glycerol-3-phosphate dehydrogenase [NAD(+)] to synthesize sn-glycerol 3-phosphate. Second, the mitochondrial outer membrane enzyme glycerol-3-phosphate acyltransferase esterifies an acyl-group to the sn-1 position of sn-glycerol 3-phosphate to form 1-acyl-sn-glycerol 3-phosphate (lysophosphatidic acid or LPA). Third, the enzyme 1-acyl-sn-glycerol-3-phosphate acyltransferase converts LPA into phosphatidic acid (PA or 1,2-diacyl-sn-glycerol 3-phosphate) by esterifying an acyl-group to the sn-2 position of the glycerol backbone. PA is then transferred to the inner mitochondrial membrane to continue cardiolipin synthesis. Fourth, magnesium-dependent phosphatidate cytidylyltransferase catalyzes the conversion of PA into CDP-diacylglycerol. Fifth, CDP-diacylglycerol--glycerol-3-phosphate 3-phosphatidyltransferase synthesizes phosphatidylglycerophosphate (PGP). Sixth, phosphatidylglycerophosphatase and protein-tyrosine phosphatase dephosphorylates PGP to form phosphatidylglycerol (PG). Last, cardiolipin synthase catalyzes the synthesis of cardiolipin by transferring a phosphatidyl group from a second CDP-diacylglycerol to PG. It requires a divalent metal cation cofactor.

Reactions among these elements
1. Dihydroxyacetone phosphate + NADH => Glycerol 3-phosphate + NAD; enzyme: Glycerol-3-phosphate dehydrogenase [NAD(+)], cytoplasmic (GPD1)
2. Decanoyl-CoA + Glycerol 3-phosphate => Coenzyme A + LysoPA(10:0/0:0); enzyme: Glycerol-3-phosphate acyltransferase (GPAM), glycerol-3-phosphate acyltransferase
3. LysoPA(10:0/0:0) + Tetradecanoyl-CoA  => Coenzyme A + PA(10:0/14:0); enzyme: 1-Acyl-sn-glycerol-3-phosphate acyltransferase epsilon

Proteins
Glycerol-3-phosphate dehydrogenase [NAD(+)], cytoplasmic (GPD1, P21695); 1-Acyl-sn-glycerol-3-phosphate acyltransferase epsilon (AGPAT5, Q9NUQ2); Phosphatidate cytidylyltransferase 2 (CDS2, O95674); CDP-diacylglycerol--glycerol-3-phosphate 3-phosphatidyltransferase, mitochondrial (PGS1, Q32NB8); Phosphatidylglycerophosphatase and protein-tyrosine phosphatase 1 (PTPMT1, Q8WUK0)

Metabolites
CDP-DG(10:0/14:0); Cytidine monophosphate; Cytidine triphosphate; Decanoyl-CoA; Dihydroxyacetone phosphate; Glycerol 3-phosphate; LysoPA(10:0/0:0); NAD; NADH; PA(10:0/14:0); PG(16:0/16:0); PGP(10:0/14:0); Tetradecanoyl-CoA 

References
PMID 16678169, PMID 21173190, PMID 22409430, PMID 18238778, PMID 16460752, PMID 24549054, PMID 7772607, PMID 14702039, PMID 17974005